Others in Enterococcus faecalis MMH594
Subsystem of AGORA2 Enterococcus faecalis MMH594, a genome-scale metabolic model of Enterococcus faecalis MMH594, version 2.01. It holds 3 reactions and 6 genes.

reaction | equation | compartment | EC | gene rule | PMID
TMPH: Trimetaphosphate hydrolase | H2O + Trimetaphosphate ⇌ H+ + triphosphate(5-) | cytosol | - | WP_002389647.1 | -
TPRDPCOAS: triphosphoribosyl-dephospho-CoA synthase | ATP + Dephospho-CoA + H+ ⇌ Adenine + 2-(5-triphosphoribosyl)-3-dephospho-CoA | cytosol | - | EFMMH594_RS06720 or WP_002356624.1 or EFMMH594_RS00020 or WP_002379040.1 | -
TRDOXOX: Peptide-methionine thioredoxin-disulfide S-oxidoreductase | H2O + Peptide-L-methionine + Oxidized thioredoxin ⇌ Peptide-L-methionine (R)-S-oxide + Reduced thioredoxin | cytosol | - | EFMMH594_RS01510 | -